1496.6007.PATRIC.KEGGprot.bhi (csbl/cdifficile_diet_interactions): Ubiquinone and other terpenoid-quinone biosynthesis
Organism: an organism or community that the file does not name
16 reactions and 28 genes.
The model file names no subsystems; reactions are grouped by the subsystem or pathway that their identifiers have in BiGG, VMH, KEGG or MetaCyc, so a group may be only a fragment of its pathway.
The model names genes by KEGG entries, such as cdf:CD630_01070. These are probably homologs, not this organism's own genes.

1. Tyrosine Transaminase, EC 2.6.1.1, 2.6.1.5, 2.6.1.57
   L-Tyrosine + 2-Oxoglutarate ⇌ p-hydroxyphenylpyruvate + L-Glutamate  (cytosol)
   Genes: cdf:CD630_01070 or mdv:C5Q96_00430 or cdf:CD630_13390 or pdc:CDIF630_03092 or cdf:CD630_22000 or cdf:CD630_15490 or cdf:CD630_23820 or tep:TepRe1_2041

2. 4-Hydroxyphenylpyruvate-Dioxygenase-Rxn.E, EC 1.13.11.27
   O2 + p-hydroxyphenylpyruvate → Homogentisate + CO2  (cytosol)
   Genes: eta:ETA_15010

3. R05614, EC 2.1.1.64
   2-Octaprenyl-3-methyl-5-hydroxy-6-methoxy-1,4-benzoquinone + S-Adenosyl-L-methionine ⇌ Ubiquinone-8 + S-Adenosyl-homocysteine + 3 H+  (cytosol)
   Genes: caci:CLOAM1842 or abao:BEQ56_10890 or bsaf:BSL056_18985 or dmz:X794_02625

4. S-Adenosyl-L-Methionine:3-(All-Trans-Octaprenyl)Benzene-1,2-Diol 2-O-Methyltransferase, EC 2.1.1.222
   2-Octaprenyl-6-hydroxyphenol + S-Adenosyl-L-methionine ⇌ 2-Octaprenyl-6-methoxyphenol + S-Adenosyl-homocysteine + H+  (cytosol)
   Genes: caci:CLOAM1842 or abao:BEQ56_10890 or bsaf:BSL056_18985 or dmz:X794_02625

5. S-Adenosyl-L-Methionine:3-Polyprenylcatechol 1-O-Methyltransferase;, EC 2.1.1.-, 2.1.1.222
   3-Polyprenylcatechol + S-Adenosyl-L-methionine ⇌ 2-Polyprenyl-6-methoxyphenol + S-Adenosyl-homocysteine + H+  (cytosol)
   Genes: caci:CLOAM1842 or abao:BEQ56_10890 or bsaf:BSL056_18985 or dmz:X794_02625

6. R08781, EC 2.1.1.114, 2.1.1.64
   2-Polyprenyl-3-methyl-5-hydroxy-6-methoxy-1,4-benzoquinone + S-Adenosyl-L-methionine ⇌ Q + S-Adenosyl-homocysteine  (cytosol)
   Genes: caci:CLOAM1842 or abao:BEQ56_10890 or bsaf:BSL056_18985 or dmz:X794_02625

7. R08774, EC 2.1.1.201
   2-Polyprenyl-6-methoxy-1,4-benzoquinone + S-Adenosyl-L-methionine ⇌ 2-Polyprenyl-3-methyl-6-methoxy-1,4-benzoquinone + S-Adenosyl-homocysteine + H+  (cytosol)
   Genes: sali:L593_04045 or abat:CFX1CAM_1193 or ppac:PAP_00210

8. S-Adenosyl-L-Methione:Demethylmenaquinone Methyltransferase, EC 2.1.1.163
   2dmmq7 + S-Adenosyl-L-methionine ⇌ S-Adenosyl-homocysteine + H+ + mql7  (cytosol)
   Genes: sali:L593_04045 or abat:CFX1CAM_1193 or ppac:PAP_00210

9. S-adenosyl-L-methione:demethylmenaquinol methyltransferase, EC 2.1.1.163
   Demethylmenaquinol + S-Adenosyl-L-methionine ⇌ S-Adenosyl-homocysteine + H+ + Menaquinol  (cytosol)
   Genes: sali:L593_04045 or abat:CFX1CAM_1193 or ppac:PAP_00210

10. Nadh:Menaquinone Oxidoreductase, EC 1.6.5.2
   mql7 + NADH + H+ ⇌ Menaquinol + NAD  (cytosol)
   Genes: rpj:N234_36945 or dwd:DSCW_49790 or bbp:BBPR_1114 or cdf:CD630_08100 or dto:TOL2_C35980 or dat:HRM2_16600 or mhi:Mhar_2273 or cdc:CD196_1330

11. rxn03397_c, EC 2.1.1.201
   2-Octaprenyl-6-methoxy-1,4-benzoquinone + S-Adenosyl-L-methionine → 2-Octaprenyl-3-methyl-6-methoxy-1,4-benzoquinone + S-Adenosyl-homocysteine + H+  (cytosol)
   Genes: sali:L593_04045 or abat:CFX1CAM_1193 or ppac:PAP_00210

12. rxn04674, EC 2.1.1.163
   Demethylphylloquinone + S-Adenosyl-L-methionine → Vitamin K1 + S-Adenosyl-homocysteine + H+  (cytosol)
   Genes: sali:L593_04045 or abat:CFX1CAM_1193 or ppac:PAP_00210

13. RXN-2562, EC 2.1.1.95
   delta-Tocopherol + S-Adenosyl-L-methionine → beta-Tocopherol + S-Adenosyl-homocysteine + H+  (cytosol)
   Genes: plp:Ple7327_2620 or syp:SYNPCC7002_A1791

14. S-adenosyl-L-methionine:gamma-tocopherol 5-O-methyltransferase, EC 2.1.1.95
   gamma-Tocopherol + S-Adenosyl-L-methionine → Vitamin E + S-Adenosyl-homocysteine + H+  (cytosol)
   Genes: plp:Ple7327_2620 or syp:SYNPCC7002_A1791

15. 4-hydroxy-3-polyprenylbenzoate carboxy-lyase, EC 4.1.1.-
   2-Polyprenylphenol + CO2 ⇌ 4-Hydroxy-3-polyprenylbenzoate + H+  (cytosol)
   Genes: din:Selin_2041

16. R07501, EC 2.1.1.-, 2.1.1.295
   2-Methyl-6-phytylquinol + S-Adenosyl-L-methionine → 2,3-Dimethyl-5-phytylquinol + S-Adenosyl-homocysteine + H+  (cytosol)
   Genes: pmh:P9215_17731

Genes: cdf:CD630_01070, mdv:C5Q96_00430, cdf:CD630_13390, pdc:CDIF630_03092, cdf:CD630_22000, cdf:CD630_15490, cdf:CD630_23820, tep:TepRe1_2041, rpj:N234_36945, dwd:DSCW_49790, bbp:BBPR_1114, cdf:CD630_08100, dto:TOL2_C35980, dat:HRM2_16600, mhi:Mhar_2273, cdc:CD196_1330, caci:CLOAM1842, abao:BEQ56_10890, bsaf:BSL056_18985, dmz:X794_02625, sali:L593_04045, abat:CFX1CAM_1193, ppac:PAP_00210, plp:Ple7327_2620, syp:SYNPCC7002_A1791, eta:ETA_15010, din:Selin_2041, pmh:P9215_17731